Path2Models BMID000000140700: Valine, leucine and isoleucine biosynthesis
Organism: Burkholderia pseudomallei (strain K96243)
24 reactions and 37 genes.
The model assigns no subsystems; reactions are grouped by the KEGG pathway of their KEGG reaction, so a group may be only a fragment of its pathway. Arrows are two-way because the pipeline did not curate directions.

1. R03898 (MNXR15483_i), EC 4.2.1.35
   H2O + citraconate(2-) ⇌ D-erythro-3-methylmalate(2-)  (intracellular)
   Genes: BPSS1706 or BPSS1707

2. (2R,3S)-3-methylmalate:NAD+ oxidoreductase (MNXR14719_i), EC 1.1.1.85, 1.1.1.n5
   NADH(2-) + CO(2) + 2-oxobutanoate ⇌ D-erythro-3-methylmalate(2-) + NAD(+)  (intracellular)
   Genes: BPSS1705

3. 3-Isopropylmalate:NAD+ oxidoreductase (MNXR3132_i), EC 1.1.1.85
   H(+) + NADH(2-) + (2S)-2-isopropyl-3-oxosuccinate(2-) ⇌ NAD(+) + (2R,3S)-3-isopropylmalate(2-)  (intracellular)
   Genes: BPSS1705 or MetaCyc_GJNI_5275_MONOMER

4. 3-Isopropylmalate hydro-lyase (MNXR3133_i), EC 4.2.1.33
   (2R,3S)-3-isopropylmalate(2-) ⇌ 2-isopropylmaleate(2-) + H2O  (intracellular)
   Genes: BPSS1706 or BPSS1707 or MetaCyc_GJNI_5276_MONOMER or MetaCyc_GJNI_5278_MONOMER

5. 2-Isopropylmalate hydro-lyase (MNXR3134_i), EC 4.2.1.33
   (2S)-2-isopropylmalate(2-) ⇌ 2-isopropylmaleate(2-) + H2O  (intracellular)
   Genes: BPSS1706 or BPSS1707 or MetaCyc_GJNI_5276_MONOMER or MetaCyc_GJNI_5278_MONOMER

6. L-leucine:NAD+ oxidoreductase (deaminating) (MNXR5732_i), EC 1.4.1.9
   H(+) + NADH(2-) + NH4(+) + 4-methyl-2-oxopentanoate ⇌ L-leucine zwitterion + H2O + NAD(+)  (intracellular)
   Genes: BPSL0793 or BPSS1810

7. L-Leucine:2-oxoglutarate aminotransferase (MNXR31792_i), EC 2.6.1.42, 2.6.1.6, 2.6.1.67
   4-methyl-2-oxopentanoate + L-glutamate ⇌ L-leucine zwitterion + 2-oxoglutarate  (intracellular)
   Genes: BPSL0793 or BPSS1810 or MetaCyc_GJNI_5384_MONOMER or MetaCyc_GJNI_807_MONOMER

8. L-Valine:2-oxoglutarate aminotransferase (MNXR32586_i), EC 2.6.1.42, 2.6.1.6
   3-methyl-2-oxobutanoate + L-glutamate ⇌ L-valine zwitterion + 2-oxoglutarate  (intracellular)
   Genes: BPSL0793 or BPSS1810 or BPSL1476 or MetaCyc_GJNI_5384_MONOMER or MetaCyc_GJNI_807_MONOMER

9. L-Isoleucine:2-oxoglutarate aminotransferase (MNXR31743_i), EC 2.6.1.42, 2.6.1.67
   2-oxoglutarate + L-isoleucine zwitterion ⇌ (S)-3-methyl-2-oxovalerate + L-glutamate  (intracellular)
   Genes: BPSL0793 or BPSS1810 or MetaCyc_GJNI_5384_MONOMER or MetaCyc_GJNI_807_MONOMER

10. (R)-2,3-Dihydroxy-3-methylpentanoate hydro-lyase (MNXR1536_i), EC 4.2.1.9
   H2O + (S)-3-methyl-2-oxovalerate ⇌ (2R,3R)-2,3-dihydroxy-3-methylpentanoate  (intracellular)
   Genes: BPSL0969 or MetaCyc_GJNI_988_MONOMER

11. (R)-2,3-Dihydroxy-3-methylpentanoate:NADP+ oxidoreductase (isomerizing) (MNXR15892_i), EC 1.1.1.86
   H(+) + (R)-3-hydroxy-3-methyl-2-oxopentanoate + NADPH ⇌ (2R,3R)-2,3-dihydroxy-3-methylpentanoate + NADP(+)  (intracellular)
   Genes: BPSL1198 or BPSS0305

12. (R)-2,3-Dihydroxy-3-methylbutanoate:NADP+ oxidoreductase (isomerizing) (MNXR15675_i), EC 1.1.1.86
   H(+) + 3-hydroxy-3-methyl-2-oxobutanoate + NADPH ⇌ NADP(+) + 2,3-dihydroxy-3-methylbutanoate  (intracellular)
   Genes: BPSL1198 or BPSS0305

13. 2,3-Dihydroxy-3-methylbutanoate hydro-lyase (MNXR1535_i), EC 4.2.1.9
   2,3-dihydroxy-3-methylbutanoate ⇌ H2O + 3-methyl-2-oxobutanoate  (intracellular)
   Genes: BPSL0969 or MetaCyc_GJNI_988_MONOMER

14. acetyl-CoA:3-methyl-2-oxobutanoate C-acetyltransferase (thioester-hydrolysing, carboxymethyl-forming) (MNXR3135_i), EC 2.3.3.13, 4.1.3.12
   H2O + acetyl-CoA(4-) + 3-methyl-2-oxobutanoate ⇌ H(+) + CoA + (2S)-2-isopropylmalate(2-)  (intracellular)
   Genes: BPSL0507 or BPSL1201 or MetaCyc_GJNI_516_MONOMER or MetaCyc_GJNI_1220_MONOMER

15. L-Valine:pyruvate aminotransferase (MNXR5342_i), EC 2.6.1.66
   3-methyl-2-oxobutanoate + L-alanine zwitterion ⇌ L-valine zwitterion + pyruvate  (intracellular)
   Genes: BPSL1476 or BPSL0793 or BPSS1810

16. pyruvate:2-oxobutanoate acetaldehydetransferase (decarboxylating) (MNXR385_i), EC 2.2.1.6, 4.1.3.18
   H(+) + 2-oxobutanoate + pyruvate ⇌ (S)-2-hydroxy-2-ethyl-3-oxobutanoate + CO(2)  (intracellular)
   Genes: BPSL1196 or BPSL1197 or BPSL3366 or BPSS0414 or BPSS1879 or MetaCyc_GJNI_3962_MONOMER or MetaCyc_GJNI_5455_MONOMER or MetaCyc_GJNI_1215_MONOMER or MetaCyc_GJNI_1216_MONOMER or MetaCyc_GJNI_3466_MONOMER

17. (S)-2-Aceto-2-hydroxybutanoate:NADP+ oxidoreductase (isomerizing) (MNXR15893_i), EC 1.1.1.86, 5.4.99.3
   (S)-2-hydroxy-2-ethyl-3-oxobutanoate ⇌ (R)-3-hydroxy-3-methyl-2-oxopentanoate  (intracellular)
   Genes: BPSL1198 or BPSS0305

18. pyruvate:pyruvate acetaldehydetransferase (decarboxylating) (MNXR392_i), EC 2.2.1.6, 4.1.3.18
   H(+) + 2 pyruvate ⇌ CO(2) + 2-acetyllactate  (intracellular)
   Genes: BPSL1196 or BPSL1197 or BPSL3366 or BPSS0414 or BPSS1879 or MetaCyc_GJNI_3962_MONOMER or MetaCyc_GJNI_5455_MONOMER or MetaCyc_GJNI_1215_MONOMER or MetaCyc_GJNI_1216_MONOMER or MetaCyc_GJNI_3466_MONOMER

19. 2-Acetolactate methylmutase (MNXR6714_i), EC 1.1.1.86, 5.4.99.3
   3-hydroxy-3-methyl-2-oxobutanoate ⇌ 2-acetyllactate  (intracellular)
   Genes: BPSL1198 or BPSS0305

20. R01652 (MNXR3962_i), EC 1.1.1.85
   H(+) + (2S)-2-isopropyl-3-oxosuccinate(2-) ⇌ CO(2) + 4-methyl-2-oxopentanoate  (intracellular)
   Genes: BPSS1705

21. L-Valine:NAD+ oxidoreductase(deaminating) (MNXR14818_i), EC 1.4.1.23, 1.4.1.9
   H(+) + NADH(2-) + NH4(+) + 3-methyl-2-oxobutanoate ⇌ L-valine zwitterion + H2O + NAD(+)  (intracellular)
   Genes: BPSL0793 or BPSL1476 or BPSS1810

22. L-Isoleucine:NAD+ oxidoreductase(deaminating) (MNXR14982_i), EC 1.4.1.9
   H2O + L-isoleucine zwitterion + NAD(+) ⇌ H(+) + NADH(2-) + NH4(+) + (S)-3-methyl-2-oxovalerate  (intracellular)
   Genes: BPSL0793 or BPSS1810

23. L-threonine ammonia-lyase (2-oxobutanoate-forming) (MNXR5058_i), EC 4.3.1.19
   NH4(+) + 2-oxobutanoate ⇌ L-threonine zwitterion  (intracellular)
   Genes: BPSL0633 or BPSL2102 or BPSL2633 or BPSS1279 or MetaCyc_GJNI_2149_MONOMER or MetaCyc_GJNI_4843_MONOMER or MetaCyc_GJNI_646_MONOMER or MetaCyc_GJNI_2705_MONOMER

24. (R)-2-Methylmalate hydro-lyase (MNXR7636_i), EC 4.2.1.35
   H2O + citraconate(2-) ⇌ D-citramalate(2-)  (intracellular)
   Genes: BPSS1706 or BPSS1707